Primary bile acid biosynthesis in Lactobacillus taiwanensis
Subsystem of Lactobacillus taiwanensis strain 601c (Tjmoutinho/Lactobacillus), a genome-scale metabolic model of Lactobacillus taiwanensis. It holds 6 reactions and 2 genes.
The model file names no subsystems; reactions are grouped by the subsystem or pathway that their identifiers have in BiGG, VMH, KEGG or MetaCyc, so a group may be only a fragment of its pathway.

1. chenodeoxycholoyltaurine amidohydrolase, EC 3.5.1.24, 3.5.1.74
   H2O + Taurochenodeoxycholate ⇌ Taurine + Chenodiol  (cytosol)
   Genes: 508451_._8_._peg_._2001

2. Taurocholate amidohydrolase, EC 3.5.1.24
   H2O + Taurocholate ⇌ Taurine + Cholate  (cytosol)
   Genes: 508451_._8_._peg_._2001

3. Glycocholate amidohydrolase, EC 3.5.1.24
   H2O + Glycocholate ⇌ Glycine + Cholate  (cytosol)
   Genes: 508451_._8_._peg_._2001

4. Glycochenodeoxycholate amidohydrolase, EC 3.5.1.24
   H2O + Glycochenodeoxycholate ⇌ Glycine + Chenodiol  (cytosol)
   Genes: 508451_._8_._peg_._2001

5. 3alpha,7alpha,12alpha-trihydroxy-5beta-cholanoyl-CoA:propanoyl-CoA C-acyltransferase, EC 2.3.1.176
   Propionyl-CoA + Choloyl-CoA ⇌ CoA + 3alpha,7alpha,12alpha-Trihydroxy-5beta-24-oxocholestanoyl-CoA  (cytosol)
   Genes: 508451_._8_._peg_._73

6. Propanoyl-CoA:acetyl-CoA C-acyltransferase, EC 2.3.1.176
   Propionyl-CoA + Chenodeoxycholoyl-CoA ⇌ CoA + 3alpha,7alpha-Dihydroxy-5beta-24-oxocholestanoyl-CoA  (cytosol)
   Genes: 508451_._8_._peg_._73